oleate biosynthesis I (plants) in Serinicoccus marinus
Subsystem of Serinicoccus-marinus (paromita98/RECONSTRUCTION-OF-GENOME-SCALE-METABOLIC-MODEL), a genome-scale metabolic model of Serinicoccus marinus. It holds 39 reactions and 2 genes.

1. Butanoate:CoA ligase (AMP-forming), EC 6.2.1.3
   ATP + CoA + Butyrate => PPi + H+ + AMP + Butyryl-CoA  (cytosol)
   Genes: NZ_CP043808_1_2898746_2900320
   KEGG R01176; MetaNetX MNXR106852

2. Palmitate:CoA ligase (AMP-forming), EC 6.2.1.3
   ATP + CoA + Palmitate => PPi + H+ + AMP + Palmitoyl-CoA  (cytosol)
   Genes: NZ_CP043808_1_2898746_2900320
   KEGG R01280; MetaNetX MNXR99153

3. FACOAL140(ISO), EC 6.2.1.3
   ATP + CoA + fa1 => PPi + AMP + fa1coa  (cytosol)
   Genes: NZ_CP043808_1_2898746_2900320

4. FACOAL150(anteiso), EC 6.2.1.3
   ATP + CoA + fa4 => PPi + AMP + fa4coa  (cytosol)
   Genes: NZ_CP043808_1_2898746_2900320

5. FACOAL150(ISO), EC 6.2.1.3
   ATP + CoA + fa3 => PPi + AMP + fa3coa  (cytosol)
   Genes: NZ_CP043808_1_2898746_2900320

6. FACOAL160(ISO), EC 6.2.1.3
   ATP + CoA + fa6 => PPi + AMP + fa6coa  (cytosol)
   Genes: NZ_CP043808_1_2898746_2900320

7. FACOAL170(anteiso), EC 6.2.1.3
   ATP + CoA + fa12 => PPi + AMP + fa12coa  (cytosol)
   Genes: NZ_CP043808_1_2898746_2900320

8. FACOAL170(ISO), EC 6.2.1.3
   ATP + CoA + fa11 => PPi + AMP + fa11coa  (cytosol)
   Genes: NZ_CP043808_1_2898746_2900320

9. Dodecanoyl-[acyl-carrier-protein] hydrolase, EC 3.1.2.21
   H2O + Dodecanoyl-ACP => H+ + ACP + ddca  (cytosol)
   Genes: NZ_CP043808_1_206211_204019
   KEGG R04014; MetaNetX MNXR108591

10. acyl-coenzyme A ligase, EC 6.2.1.3
   ATP + CoA + ddca => PPi + H+ + AMP + Lauroyl-CoA  (cytosol)
   Genes: NZ_CP043808_1_2898746_2900320
   MetaNetX MNXR120051

11. fatty-acyl-ACP hydrolase, EC 3.1.2.14
   H2O + Decanoyl-ACP => H+ + ACP + Decanoate  (cytosol)
   KEGG R08158; MetaNetX MNXR111735

12. fatty-acid--CoA ligase (decanoate), peroxisomal, EC 6.2.1.3
   ATP + CoA + Decanoate => PPi + H+ + AMP + Decanoyl-CoA  (cytosol)
   Genes: NZ_CP043808_1_2898746_2900320
   MetaNetX MNXR118203

13. fatty-acyl-ACP hydrolase, EC 3.1.2.14
   H2O + Myristoyl-ACP => H+ + ACP + Myristic acid  (cytosol)
   KEGG R08159; MetaNetX MNXR111736

14. acyl-coenzyme A ligase, EC 6.2.1.3
   ATP + CoA + Myristic acid => PPi + H+ + AMP + Myristoyl-CoA  (cytosol)
   Genes: NZ_CP043808_1_2898746_2900320

15. fatty-acyl-ACP hydrolase, EC 3.1.2.14
   H2O + Octanoyl-ACP => H+ + ACP + octanoate  (cytosol)
   KEGG R08157; MetaNetX MNXR111734

16. octanoyl-CoA ligase, EC 6.2.1.3
   ATP + CoA + octanoate => PPi + H+ + AMP + Octanoyl-CoA  (cytosol)
   Genes: NZ_CP043808_1_2898746_2900320
   MetaNetX MNXR99205

17. fatty-acid-CoA ligase (decanoate transport via vectoral Co-A coupling), EC 6.2.1.3
   ATP [cytosol] + CoA [cytosol] + H+ [extracellular space] + Decanoate [extracellular space] => PPi [cytosol] + 2 H+ [cytosol] + AMP [cytosol] + Decanoyl-CoA [cytosol]
   Genes: NZ_CP043808_1_2898746_2900320

18. fatty-acid-CoA ligase (dodecanoate transport via vectoral Co-A coupling), EC 6.2.1.3
   ATP [cytosol] + CoA [cytosol] + H+ [extracellular space] + ddca [extracellular space] => PPi [cytosol] + 2 H+ [cytosol] + AMP [cytosol] + Lauroyl-CoA [cytosol]
   Genes: NZ_CP043808_1_2898746_2900320

19. fatty-acid-CoA ligase (tetradecanoate transport via vectoral Co-A coupling), EC 6.2.1.3
   ATP [cytosol] + CoA [cytosol] + H+ [extracellular space] + Myristic acid [extracellular space] => PPi [cytosol] + 2 H+ [cytosol] + AMP [cytosol] + Myristoyl-CoA [cytosol]
   Genes: NZ_CP043808_1_2898746_2900320

20. fatty-acid-CoA ligase (tetradecenoate transport via vectoral Co-A coupling), EC 6.2.1.3
   ATP [cytosol] + CoA [cytosol] + H+ [extracellular space] + tetradecenoate [extracellular space] => PPi [cytosol] + H+ [cytosol] + AMP [cytosol] + Tetradecenoyl-CoA [cytosol]
   Genes: NZ_CP043808_1_2898746_2900320

21. fatty-acid-CoA ligase (hexadecanoate transport via vectoral Co-A coupling), EC 6.2.1.3
   ATP [cytosol] + CoA [cytosol] + H+ [extracellular space] + Palmitate [extracellular space] => PPi [cytosol] + 2 H+ [cytosol] + AMP [cytosol] + Palmitoyl-CoA [cytosol]
   Genes: NZ_CP043808_1_2898746_2900320

22. fatty-acid-CoA ligase (hexadecenoate transport via vectoral Co-A coupling), EC 6.2.1.3
   ATP [cytosol] + CoA [cytosol] + H+ [extracellular space] + hexadecenoate [extracellular space] => PPi [cytosol] + H+ [cytosol] + AMP [cytosol] + Hexadecenoyl-CoA [cytosol]
   Genes: NZ_CP043808_1_2898746_2900320

23. fatty-acid-CoA ligase (octadecanoate transport via vectoral Co-A coupling), EC 6.2.1.3
   ATP [cytosol] + CoA [cytosol] + H+ [extracellular space] + ocdca [extracellular space] => PPi [cytosol] + 2 H+ [cytosol] + AMP [cytosol] + strcoa [cytosol]
   Genes: NZ_CP043808_1_2898746_2900320

24. fatty-acid-CoA ligase (octadecenoate transport via vectoral Co-A coupling), EC 6.2.1.3
   ATP [cytosol] + CoA [cytosol] + H+ [extracellular space] + octadecenoate [extracellular space] => PPi [cytosol] + H+ [cytosol] + AMP [cytosol] + Octadecenoyl-CoA [cytosol]
   Genes: NZ_CP043808_1_2898746_2900320

25. fatty-acid-CoA ligase (hexanoate transport via vectoral Co-A coupling), EC 6.2.1.3
   ATP [cytosol] + CoA [cytosol] + H+ [extracellular space] + Hexanoate [extracellular space] => PPi [cytosol] + 2 H+ [cytosol] + AMP [cytosol] + Hexanoyl-CoA [cytosol]
   Genes: NZ_CP043808_1_2898746_2900320

26. fatty-acid-CoA ligase (octanoate transport via vectoral Co-A coupling), EC 6.2.1.3
   ATP [cytosol] + CoA [cytosol] + H+ [extracellular space] + octanoate [extracellular space] => PPi [cytosol] + 2 H+ [cytosol] + AMP [cytosol] + Octanoyl-CoA [cytosol]
   Genes: NZ_CP043808_1_2898746_2900320

27. fatty-acid--CoA ligase (octadecynoate), EC 6.2.1.3
   ATP + CoA + octadecynoate => PPi + AMP + Octadecynoyl-CoA  (cytosol)
   Genes: NZ_CP043808_1_2898746_2900320

28. fatty-acyl-ACP hydrolase, EC 3.1.2.14
   H2O + Octadecanoyl-ACP => H+ + ACP + ocdca  (cytosol)

29. acyl-coenzyme A ligase, EC 6.2.1.3
   ATP + CoA + ocdca => PPi + H+ + AMP + strcoa  (cytosol)
   Genes: NZ_CP043808_1_2898746_2900320
   MetaNetX MNXR99164

30. fatty-acid--CoA ligase (Iso-C16:1), EC 6.2.1.3
   ATP + CoA + Fatty acid (Iso-C16:1) <=> PPi + H+ + AMP + Iso-C16:1 CoA  (cytosol)
   Genes: NZ_CP043808_1_2898746_2900320

31. fatty-acid--CoA ligase (anteiso-C17:1), EC 6.2.1.3
   ATP + CoA + Fatty acid (Anteiso-C17:1) <=> PPi + H+ + AMP + Anteiso-C17:1 CoA  (cytosol)
   Genes: NZ_CP043808_1_2898746_2900320

32. fatty-acid--CoA ligase (Iso-C17:1), EC 6.2.1.3
   ATP + CoA + Fatty acid (Iso-C17:1) <=> PPi + H+ + AMP + Iso-C17:1 CoA  (cytosol)
   Genes: NZ_CP043808_1_2898746_2900320

33. fatty-acid--CoA ligase (Iso-C14:0), EC 6.2.1.3
   ATP + CoA + fa1 => PPi + AMP + Iso-C14:0 CoA  (cytosol)
   Genes: NZ_CP043808_1_2898746_2900320

34. fatty-acid--CoA ligase (anteiso-C15:0), EC 6.2.1.3
   ATP + CoA + fa4 => PPi + AMP + Anteiso-C15:0 CoA  (cytosol)
   Genes: NZ_CP043808_1_2898746_2900320

35. fatty-acid--CoA ligase (Iso-C15:0), EC 6.2.1.3
   ATP + CoA + fa3 => PPi + AMP + Iso-C15:0 CoA  (cytosol)
   Genes: NZ_CP043808_1_2898746_2900320

36. fatty-acid--CoA ligase (Iso-C16:0), EC 6.2.1.3
   ATP + CoA + fa6 => PPi + AMP + Iso-C16:0 CoA  (cytosol)
   Genes: NZ_CP043808_1_2898746_2900320

37. fatty-acid--CoA ligase (Iso-C17:0), EC 6.2.1.3
   ATP + CoA + fa11 => PPi + AMP + Iso-C17:0 CoA  (cytosol)
   Genes: NZ_CP043808_1_2898746_2900320

38. acyl coa transferase (c18:1(c9)), EC 6.2.1.3
   ATP + CoA + Oleate => PPi + H+ + AMP + cis-octadec-9-enoyl-coa  (cytosol)
   Genes: NZ_CP043808_1_2898746_2900320
   MetaNetX MNXR122919

39. RXN-9548, EC 3.1.2.14
   H2O + Stearoyl-[acyl-carrier protein] => H+ + ACP + ocdca  (cytosol)